One subsystem of KBase model GCF_000940805.1, a genome-scale metabolic model of Gynuella sunshinyii YC6258: 11 reactions and 26 genes.
The model file names no subsystems; reactions are grouped by the subsystem or pathway that their identifiers have in BiGG, VMH, KEGG or MetaCyc, so a group may be only a fragment of its pathway.

- 2 H+ [cytosol] + H2 [cytosol] + Ubiquinone-8 [cytosol] => 2 H+ [extracellular space] + Ubiquinol-8 [cytosol]. hydrogenase (ubiquinone-8: 2 protons) (EC 1.18.99.1), encoded by YC6258_RS06085 and YC6258_RS26445.
- FADH2 + Ubiquinone-8 => FAD + H+ + Ubiquinol-8 in the cytosol. succinate dehyrdogenase, encoded by (YC6258_RS14915 and YC6258_RS14910 and YC6258_RS19040 and YC6258_RS19035) or YC6258_RS14900 or YC6258_RS14905.
- NADH + H+ + 2-Demethylmenaquinone 8 => NAD + 2-Demethylmenaquinol 8 in the cytosol. quinone reductase (EC 1.6.5.2, 1.6.5.3), encoded by YC6258_RS22150.
- NADH [cytosol] + NADP [cytosol] + 2 H+ [extracellular space] <=> NAD [cytosol] + NADPH [cytosol] + 2 H+ [cytosol]. NAD(P) transhydrogenase (EC 1.6.1.1), encoded by (YC6258_RS11715 and YC6258_RS11720) or YC6258_RS14625.
- L-Lactate + Ubiquinone-8 => Pyruvate + Ubiquinol-8 in the cytosol. lactate oxidation (EC 1.1.2.3), encoded by YC6258_RS21525 and YC6258_RS26620.
- 2 H+ [cytosol] + Nitrate [cytosol] + Ubiquinol-8 [cytosol] => H2O [cytosol] + 2 H+ [extracellular space] + Nitrite [cytosol] + Ubiquinone-8 [cytosol]. Nitrate reductase (Ubiquinol-8) (EC 1.7.99.4), encoded by YC6258_RS23400 or YC6258_RS06695 or (YC6258_RS06700 and YC6258_RS06705).
- 2 H+ [cytosol] + Nitrate [cytosol] + Menaquinol 8 [cytosol] <=> H2O [cytosol] + 2 H+ [extracellular space] + Nitrite [cytosol] + Menaquinone 8 [cytosol]. Nitrate reductase (Menaquinol-8), encoded by (YC6258_RS23405 and YC6258_RS08460) or YC6258_RS23400 or YC6258_RS06695.
- NADH + H+ + Menaquinone 8 => NAD + Menaquinol 8 in the cytosol. NADH dehydrogenase (menaquinone-8 & 0 protons) (EC 1.6.5.3), encoded by YC6258_RS22150.
- 0.5 O2 [cytosol] + 2 H+ [cytosol] + Menaquinol 8 [cytosol] => H2O [cytosol] + 2 H+ [extracellular space] + Menaquinone 8 [cytosol]. cytochrome oxidase bd (menaquinol-8: 2 protons), encoded by (YC6258_RS07650 and YC6258_RS08495) or (YC6258_RS06085 and YC6258_RS26445) or YC6258_RS08490 or (YC6258_RS26450 and YC6258_RS06090) or YC6258_RS14900.
- Glycerol-3-phosphate + Menaquinone 8 => Glycerone-phosphate + Menaquinol 8 in the cytosol. glycerol-3-phosphate dehydrogenase (menaquinone-8) (EC 1.1.99.5), encoded by YC6258_RS13500.
- L-Lactate + Menaquinone 8 => Pyruvate + Menaquinol 8 in the cytosol. L-Lactate dehydrogenase (menaquinone) (EC 1.1.2.3), encoded by YC6258_RS26620 and YC6258_RS21525.

Genes: YC6258_RS06085, YC6258_RS26445, YC6258_RS14915, YC6258_RS14910, YC6258_RS19040, YC6258_RS19035, YC6258_RS14900, YC6258_RS14905, YC6258_RS22150, YC6258_RS11715, YC6258_RS11720, YC6258_RS14625, YC6258_RS21525, YC6258_RS26620, YC6258_RS13500, YC6258_RS23405, YC6258_RS08460, YC6258_RS23400, YC6258_RS06695, YC6258_RS06700, YC6258_RS06705, YC6258_RS07650, YC6258_RS08495, YC6258_RS08490, YC6258_RS26450, YC6258_RS06090

Subsystem: Oxidative Phosphorylation